One subsystem of 378_genome (pavan-kumar-s/community_modelling), a genome-scale metabolic model of an organism or community that the file does not name: 5 reactions and 2 genes.

1. D-glucose-6-phosphate:NADP+ 1-oxidoreductase, EC 1.1.1.49
   NADP + D-glucose-6-phosphate ⇌ H+ + NADPH + 6-phospho-D-glucono-1-5-lactone  (cytosol)
   Genes: NODE_1_382525_383937
   KEGG R00835; MetaNetX MNXR99907

2. beta-D-Glucose-6-phosphate:NADP+ 1-oxoreductase, EC 1.1.1.49
   NADP + beta-D-Glucose 6-phosphate ⇌ H+ + NADPH + 6-phospho-D-glucono-1-5-lactone  (cytosol)
   Genes: NODE_1_382525_383937
   KEGG R02736; MetaNetX MNXR99903

3. D-glucose-6-phosphate:NADP+ 1-oxidoreductase, EC 1.1.1.49
   NADP + 6-O-phosphonato-alpha-D-glucopyranose ⇌ H+ + NADPH + 6-phospho-D-glucono-1-5-lactone  (cytosol)
   Genes: NODE_1_382525_383937

4. 6-Phospho-D-gluconate:NADP+ 2-oxidoreductase (decarboxylating), EC 1.1.1.44
   NADP + 6-Phospho-D-gluconate → CO2 + NADPH + D-Ribulose5-phosphate  (cytosol)
   Genes: NODE_1_381057_382472
   KEGG R01528; MetaNetX MNXR100389

5. rxn11040, EC 1.1.1.44
   NAD + 6-Phospho-D-gluconate → CO2 + NADH + D-Ribulose5-phosphate  (cytosol)
   Genes: NODE_1_381057_382472
   KEGG R10221; MetaNetX MNXR113581

Subsystem: pentose phosphate pathway (oxidative branch) I